One subsystem of blankName (saracardoso/Metabolic_Models), a genome-scale metabolic model of Homo sapiens: 13 reactions and 19 genes.

- H2O + O2 + spermine => 3-amino-propanal + H2O2 + spermidine in the cytosol. MAR04078 (EC 1.5.3.17), encoded by SMOX. Closed in the default model.
- 3-amino-propanal + H2O + NADP+ => beta-alanine + 2 H+ + NADPH in the cytosol. MAR04079 (EC 1.2.1.3), encoded by ALDH3A2 or ALDH2 or ALDH1B1 or ALDH9A1 or ALDH7A1. Closed in the default model.
- ATP + beta-alanine + histidine => AMP + carnosine + H+ + PPi in the cytosol. MAR04425 (EC 6.3.2.11), encoded by CARNS1. PMID 448355, 487087. Closed in the default model.
- carnosine + H2O => beta-alanine + histidine in the cytosol. MAR04427 (EC 3.4.13.3, 3.4.13.20), encoded by CNDP2 or CNDP1. PMID 2334521, 4026801.
- 3-amino-propanal + H2O + NAD+ => beta-alanine + 2 H+ + NADH in the cytosol. MAR07993 (EC 1.2.1.3), encoded by ALDH3A2 or ALDH2 or ALDH1B1 or ALDH9A1 or ALDH7A1. Closed in the default model.
- H2O + O2 + spermidine => 1,3-diaminopropane + 4-aminobutanal + H2O2 in the cytosol. MAR07991, no gene assigned.
- 1,3-diaminopropane + H2O + O2 => 3-amino-propanal + H+ + H2O2 + NH3 in the cytosol. MAR07992 (EC 1.4.3.6, 1.4.3.21, 1.4.3.22), encoded by AOC1 or AOC3 or AOC2. Closed in the default model.
- 1,3-diaminopropane + H2O + O2 => 3-amino-propanal + H2O2 + NH4+ in the cytosol. 1, 3-Diaminopropane:Oxygen Oxidoreductase (Deaminating) (EC 1.4.3.6), encoded by AOC1 or AOC3 or AOC2. PMID 15035803, 8920635, 9653080. Closed in the default model.
- 4-aminobutanal + H2O + NAD+ => 4-aminobutyrate + 2 H+ + NADH in the cytosol. MAR04689, encoded by ALDH9A1.
- aspartate + H+ => beta-alanine + CO2 in the cytosol. MAR04174 (EC 4.1.1.11, 4.1.1.15), encoded by GAD1 or GAD2. PMID 10411630, 12887686, 1516767, 2878977, 6387051, 6707648. Closed in the default model.
- 3-oxopropanoate + glutamate <=> AKG + beta-alanine in the mitochondria. MAR04330 (EC 2.6.1.55, 2.6.1.19), encoded by ABAT. PMID 10447691, 23842, 3113494, 3132542, 4154214, 4719123, 7851425.
- 3-ureidopropionate + H+ + H2O => beta-alanine + CO2 + NH3 in the cytosol. MAR04347 (EC 3.5.1.6), encoded by UPB1. PMID 10542323, 15638804, 3678231. Closed in the default model.
- acrylyl-CoA + H2O <=> 3-hydroxypropionyl-CoA in the mitochondria. MAR04735 (EC 4.2.1.17), encoded by HADHA and EHHADH and ECHS1. PMID 10671535.

Genes: SMOX, ALDH3A2, ALDH2, ALDH1B1, ALDH9A1, ALDH7A1, GAD1, GAD2, ABAT, UPB1, CARNS1, CNDP2, CNDP1, HADHA, EHHADH, ECHS1, AOC1, AOC3, AOC2

Subsystem: Beta-alanine metabolism